AGORA2 Staphylococcus aureus subsp aureus ED98: Unassigned
Organism: Staphylococcus aureus subsp aureus ED98
5 reactions and 4 genes.

1. Propanoate:CoA ligase (AMP-forming) irreversible
   ATP + H+ + Propionate → Propinol adenylate + Diphosphate  (cytosol)
   Genes: SAAV_RS08965

2. Propinol Adenylate:Coa Ligase (AMP-Forming) Ec:6.2.1.17 Ec:6.2.1.1
   Propinol adenylate + CoA ⇌ AMP + H+ + Propanoyl-CoA  (cytosol)
   Genes: SAAV_RS08965
   MetaNetX MNXR5630

3. ATP:(R)-Glycerate 3-Phosphotransferase Ec:2.7.1.31
   ATP + D-glycerate → 3-Phospho-D-glycerate + ADP + H+  (cytosol)
   Genes: SAAV_RS03660 or SAAV_RS12875
   MetaNetX MNXR2756

4. Isocitrate:NADP+ Oxidoreductase (Decarboxylating) Ec:1.1.1.42
   Isocitrate + NADP+ ⇌ oxalatosuccinate(3-) + H+ + NADPH  (cytosol)
   Genes: SAAV_RS08650
   KEGG R01899; MetaNetX MNXR105340

5. Oxalosuccinate:NADP+ Oxidoreductase (Decarboxylating) Ec:1.1.1.42
   oxalatosuccinate(3-) + H+ → 2-Oxoglutarate + CO2  (cytosol)
   Genes: SAAV_RS08650
   KEGG R00268; MetaNetX MNXR105305

Genes: SAAV_RS08650, SAAV_RS08965, SAAV_RS03660, SAAV_RS12875